One subsystem of reduced_model_S36 (LewisLabUCSD/iCHO3K), a genome-scale metabolic model of an organism or community that the file does not name: 99 reactions and 59 genes.

reaction | equation | compartment | EC | gene rule | PMID
GMP synthase | atp c10h12n5o13p3 + ammonium + xanthosine 5'-phosphate → amp c10h12n5o7p + 2 H+ + diphosphate + gmp c10h12n5o8p | cytosol | - | Gmps | -
Choloyl-CoA:glycine N-choloyltransferase | choloyl-coa(4-) + taurine c2h7no3s ⇌ CoA + taurocholic acid c26h45no7s | cytosol | 2.3.1.65 | Baat | -
UDP-Glucuronosyltransferase (UGT) (cholic acid) | udp-d-glucuronate + cholate c → udp c9h11n2o12p2 + cholic acid-24glucuronide, ca-24g | endoplasmic reticulum | - | LOC100762963 | -
UDP-Glucuronosyltransferase (UGT) (chenodeoxycholic acid) | udp-d-glucuronate + chenodeoxycholate → udp c9h11n2o12p2 + chenodeoxycholic acid-24glucuronide, cdca-24g | endoplasmic reticulum | - | LOC100762963 | -
UDP-Glucuronosyltransferase (UGT) ER (chenodeoxycholic acid) | udp-d-glucuronate + chenodeoxycholate → udp c9h11n2o12p2 + chenodeoxycholic acid-3glucuronide, cdca-3g | endoplasmic reticulum | - | LOC100763538 or LOC100762963 or LOC100762673 | -
Cholesterol 25-Hydroxylase | o2 + H+ + NADPH + chsterol c → h2o + NADP+ + 25-hydroxycholesterol | endoplasmic reticulum | - | Ch25h | -
Cholest-5-ene-3beta,7alpha-diol:NAD+ 3-oxidoreductase Bile acid biosynthesis EC:1.1.1.181 | NADP+ + 25-hydroxycholesterol ⇌ H+ + NADPH + 7alpha-hydroxycholest-4-en-3-one | endoplasmic reticulum | - | Hsd3b7 | -
sterol 12-alpha-hydroxylase | o2 + H+ + NADPH + 7alpha-hydroxycholest-4-en-3-one → h2o + NADP+ + 7alpha,12alpha-dihydroxycholest-4-en-3-one | endoplasmic reticulum | 1.14.13.95 | LOC100770995 | -
Active transport | h2o [endoplasmic reticulum] + atp c10h12n5o13p3 [endoplasmic reticulum] + 7alpha,12alpha-dihydroxycholest-4-en-3-one [endoplasmic reticulum] → H+ [endoplasmic reticulum] + adp c10h12n5o10p2 [endoplasmic reticulum] + phosphate [endoplasmic reticulum] + 7alpha,12alpha-dihydroxycholest-4-en-3-one [cytosol] | several | - | - | -
Transport of Bile Acid, Tauroursodeoxycholate, Active Transport | atp c10h12n5o13p3 [cytosol] + h2o [cytosol] + tauroursodeoxycholate [cytosol] → H+ [cytosol] + phosphate [cytosol] + adp c10h12n5o10p2 [cytosol] + tauroursodeoxycholate [extracellular space] | several | - | Abcb11 or Abcc3 or Abcc2 | -
Transport of Bile Acid, Glycoursodeoxycholate, Active Transport | atp c10h12n5o13p3 [cytosol] + h2o [cytosol] + glycoursodeoxycholate [cytosol] → H+ [cytosol] + phosphate [cytosol] + adp c10h12n5o10p2 [cytosol] + glycoursodeoxycholate [extracellular space] | several | - | Abcb11 or Abcc3 or Abcc2 | -
UDP-Glucuronosyltransferase (UGT) (hyocholic acid) | udp-d-glucuronate + hyocholic acid; gamma-muricholate → udp c9h11n2o12p2 + hyocholic acid-24glucuronide, hca-24g | endoplasmic reticulum | - | LOC100763538 or LOC100762963 or LOC100762673 | -
UDP-Glucuronosyltransferase (UGT) ER (hyocholic acid) | udp-d-glucuronate + hyocholic acid; gamma-muricholate → udp c9h11n2o12p2 + hyocholic acid-6glucuronide, hca-6g | endoplasmic reticulum | - | LOC100751325 or LOC100763538 | -
UDP-Glucuronosyltransferase (UGT) (hyodeoxycholic acid) | udp-d-glucuronate + hyodesoxycholic acid → H+ + udp c9h11n2o12p2 + hyodeoxycholic acid-24glucuronide, hdca-24g | endoplasmic reticulum | - | LOC100762963 or LOC100762673 | -
UDP-Glucuronosyltransferase (UGT) ER (hyodeoxycholic acid) | udp-d-glucuronate + hyodesoxycholic acid → H+ + udp c9h11n2o12p2 + hyodeoxycholic acid-6glucuronide, hdca-6g | endoplasmic reticulum | - | LOC100762963 or LOC100762673 | -
Alpha-Methylacyl Coenzyme A Racemase | (25r)-3alpha,7alpha,12alpha-trihydroxy-5beta-cholestan-26-oyl coenzyme a → (25s)-3alpha,7alpha,12alpha-trihydroxy-5beta-cholestan-26-oyl coenzyme a | mitochondrion | - | LOC100758278 | -
Acyl Coenzyme A Oxidase | o2 + (25s)-3alpha,7alpha,12alpha-trihydroxy-5beta-cholestan-26-oyl coenzyme a → hydrogen peroxide + 3alpha,7alpha,12alpha-trihydroxy-5beta-cholest-24-enoyl coenzyme a | mitochondrion | - | Acox3 or Acox1 | -
Propanoyl Coenzyme A C-Acyltransferase | CoA + 3a,7a,12a-trihydroxy-5b-24-oxocholestanoyl coenzyme a → propanoyl-coa + choloyl-coa(4-) | mitochondrion | - | LOC100754813 or Scp2 or Myo5b | -
RE1834 | h2o + choloyl-coa(4-) ⇌ CoA + H+ + cholate c | mitochondrion | - | LOC100772859 or Acot7 | -
RE2649 | h2o + propanoyl-coa → CoA + H+ + propionate (n-c3:0) | mitochondrion | - | LOC100753522 or Acot7 | -
Cholesterol 24-Hydroxylase | H+ + o2 + NADPH + chsterol c → h2o + NADP+ + 24-hydroxycholesterol | cytosol | - | LOC100769865 | -
24-Hydroxycholesterol 7Alpha-Hydroxylase | H+ + o2 + NADPH + 24-hydroxycholesterol → h2o + NADP+ + 7-alpha,24(s)-dihydroxycholesterol | cytosol | - | LOC100759356 | -
Cholest-5-Ene-3Beta, 7Alpha-Diol 3Beta-Dehydrogenase | NAD+ + 7-alpha,24(s)-dihydroxycholesterol → H+ + NADH + 7alpha,24-dihydroxycholest-4-en-3-one | cytosol | - | Hsd3b7 | -
Delta4-3-Oxosteroid 5Beta-Reductase | H+ + NADPH + 7alpha,24-dihydroxycholest-4-en-3-one → NADP+ + 7alpha,24-Dihydroxy-5beta-cholestan-3-one | cytosol | - | Akr1d1 | -
3Alpha-Hydroxysteroid 3-Dehydrogenase (Si-Specific) | H+ + NADPH + 7alpha,24-Dihydroxy-5beta-cholestan-3-one → NADP+ + 5beta-cholestan-3alpha,7alpha,12alpha,24(s)-tetrol | cytosol | - | LOC100770100 | -
3Alpha-Hydroxysteroid 3-Dehydrogenase (Si-Specific) | H+ + NADPH + 7alpha,24-Dihydroxy-5beta-cholestan-3-one → NADP+ + 5beta-cholestane-3alpha,7alpha,24-triol | cytosol | - | LOC100770100 | -
Cholestanetriol 26-Monooxygenase | 5 H+ + 3 o2 + 6 reduced + 5beta-cholestan-3alpha,7alpha,12alpha,24(s)-tetrol → 4 h2o + 6 oxidized + 5beta-cholestan-3alpha,7alpha,12alpha,24(s),27-pentol | mitochondrion | - | LOC100751584 | -
Cholestanetriol 26-Monooxygenase | 5 H+ + 3 o2 + 6 reduced + 5beta-cholestan-3alpha,7alpha,12alpha,24(s),27-pentol → 4 h2o + 6 oxidized + 3alpha,7alpha,12alpha,24-tetrahydroxy-5beta-cholestan-26-al | mitochondrion | - | LOC100751584 | -
Cholestanetriol 26-Monooxygenase | 5 H+ + 3 o2 + 6 reduced + 3alpha,7alpha,12alpha,24-tetrahydroxy-5beta-cholestan-26-al → 4 h2o + 6 oxidized + tetrahca | mitochondrion | - | LOC100751584 | -
GapFill-R08505 | 5 H+ [cytosol] + 3 o2 [cytosol] + chsterol c [cytosol] + 6 reduced [cytosol] ⇌ 4 h2o [mitochondrion] + 6 oxidized [mitochondrion] + 27-hydroxycholesterol [cytosol] | several | - | LOC100751584 | -
RE2625M | 5 H+ [cytosol] + 3 o2 [cytosol] + 6 reduced [cytosol] + 5beta-Cholestane-3alpha,7alpha,12alpha,26-tetrol [mitochondrion] ⇌ 4 h2o [mitochondrion] + 6 oxidized [mitochondrion] + (25R)-3alpha,7alpha,12alpha-trihydroxy-5beta-cholestan-26-al [mitochondrion] | several | - | LOC100751584 | -
RE2626M | 5 H+ + 3 o2 + 6 reduced + (25R)-3alpha,7alpha,12alpha-trihydroxy-5beta-cholestan-26-al ⇌ 4 h2o + 3alpha,7alpha,12alpha-trihydroxy-5beta-cholestanoate + 6 oxidized | mitochondrion | - | LOC100751584 | -
5-beta-cholestane-3-alpha,7-alpha,12-alpha-triol 27-hydroxylase | h2o + NADP+ + 3alpha,7alpha,12alpha-trihydroxy-5beta-cholestan-26-al ⇌ 2 H+ + NADPH + 3alpha,7alpha,12alpha-trihydroxy-5beta-cholestanoate | mitochondrion | 1.14.13.15 | LOC100751584 and Fdx1 and Fdxr | -
Aldehyde Dehydrogenase (NAD+) | 2 H+ + NADH + 3alpha,7alpha,12alpha-trihydroxy-5beta-cholestanoate → h2o + NAD+ + (25R)-3alpha,7alpha,12alpha-trihydroxy-5beta-cholestan-26-al | mitochondrion | - | Aldh2 or Aldh1b1 or Aldh7a1 | -
25/26-Hydroxycholesterol 7Alpha-Hydroxylase | H+ + o2 + NADPH + 27-hydroxycholesterol → h2o + NADP+ + 7-alpha,27-dihydroxycholesterol | cytosol | 1.14.13.17 | LOC100754734 | -
Cholest-5-Ene-3Beta, 7Alpha-Diol 3Beta-Dehydrogenase | NAD+ + 7-alpha,27-dihydroxycholesterol → H+ + NADH + 7alpha,26-dihydroxycholest-4-en-3-one | cytosol | - | Hsd3b7 | -
7Alpha-Hydroxycholest-4-En-3-One 12Alpha-Hydroxylase | H+ + o2 + NADPH + 7alpha,26-dihydroxycholest-4-en-3-one → h2o + NADP+ + 7alpha,12alpha,26-trihydroxycholest-4-en-3-one | cytosol | - | LOC100770995 | -
Delta4-3-Oxosteroid 5Beta-Reductase | H+ + NADPH + 7alpha,12alpha,26-trihydroxycholest-4-en-3-one → NADP+ + 5beta-cholestan-7alpha,12alpha,27-triol-3-one | cytosol | - | Akr1d1 | -
3Alpha-Hydroxysteroid 3-Dehydrogenase (Si-Specific) | H+ + NADPH + 5beta-cholestan-7alpha,12alpha,27-triol-3-one → NADP+ + 5beta-Cholestane-3alpha,7alpha,12alpha,26-tetrol | cytosol | - | LOC100770100 | -
RE2625 | NAD+ + 5beta-Cholestane-3alpha,7alpha,12alpha,26-tetrol ⇌ H+ + NADH + (25R)-3alpha,7alpha,12alpha-trihydroxy-5beta-cholestan-26-al | cytosol | - | - | -
Aldehyde Dehydrogenase (NAD+) | 2 H+ + NADH + 3alpha,7alpha,12alpha-trihydroxy-5beta-cholestanoate ⇌ h2o + NAD+ + (25R)-3alpha,7alpha,12alpha-trihydroxy-5beta-cholestan-26-al | cytosol | - | Aldh9a1 or LOC100757371 | -
Cholestanetriol 26-Monooxygenase | 5 H+ + 3 o2 + 6 reduced + 5beta-cholestane-3alpha,7alpha,24-triol → 4 h2o + 6 oxidized + 5beta-cholestane-3alpha,7alpha,24,26-tetrol | mitochondrion | - | LOC100751584 | -
Cholestanetriol 26-Monooxygenase | 5 H+ + 3 o2 + 6 reduced + 5beta-cholestane-3alpha,7alpha,24,26-tetrol → 4 h2o + 6 oxidized + 3alpha,7alpha,24-trihydroxy-5beta-cholestan-26-al | mitochondrion | - | LOC100751584 | -
Cholestanetriol 26-Monooxygenase | 5 H+ + 3 o2 + 6 reduced + 3alpha,7alpha,24-trihydroxy-5beta-cholestan-26-al → 4 h2o + 6 oxidized + 3,7,24thca | mitochondrion | - | LOC100751584 | -
Cholate Coenzyme A Ligase | atp c10h12n5o13p3 + CoA + tetrahca → amp c10h12n5o7p + diphosphate + h2o + 25(r)tetrahca coenzyme a | cytosol | - | Slc27a5 or Slc27a2 | -
Cholate Coenzyme A Ligase | atp c10h12n5o13p3 + H+ + CoA + hydroxide ion ho + 3,7,24thca → amp c10h12n5o7p + diphosphate + h2o + 3,7,24thca coenzyme a | cytosol | - | Slc27a5 or Slc27a2 | -
Alpha-Methylacyl Coenzyme A Racemase | 25(r)tetrahca coenzyme a → 3alpha,7alpha,12alpha,24-tetrahydroxy-5beta-cholestanoyl-coa | peroxisome | - | LOC100758278 | -
hydroxysteroid (17-beta) dehydrogenase 4 | NAD+ + 3alpha,7alpha,12alpha,24-tetrahydroxy-5beta-cholestanoyl-coa → H+ + NADH + 3alpha,7alpha,12alpha-trihydroxy-5beta-24-oxocholestanoyl-coa | peroxisome | - | Hsd17b4 | -
peroxisomal thiolase 2 | CoA + 3alpha,7alpha,12alpha-trihydroxy-5beta-24-oxocholestanoyl-coa → choloyl-coa(4-) + propanoyl-coa | peroxisome | 2.3.1.176 | Scp2 | -
bile acid Coenzyme A: amino acid N-acyltransferase | taurine c2h7no3s + choloyl-coa(4-) → CoA + taurocholic acid c26h45no7s | peroxisome | 2.3.1.65 | Baat | -
Propanoyl Coenzyme A:Acetyl Coenzyme A C-Acyltransferase Bile Acid Biosynthesis | 4 H+ + chenodeoxycholoyl coenzyme a + propanoyl-coa → h2o + CoA + 3alpha,7alpha-dihydroxy-5beta-cholestanoyl-coa | peroxisome | - | (Acaa2 and Hadhb) or (Hadhb and LOC100754813) | -
alpha-methylacyl-CoA oxidase | 0.5 o2 + 3alpha,7alpha-dihydroxy-5beta-cholestanoyl-coa → h2o + 3alpha,7alpha-dihydroxy-5beta-cholest-24-enoyl-coa | peroxisome | - | Acox2 or LOC100758278 | -
3Alpha, 7Alpha, 12Alpha-Trihydroxy-5Beta-Cholest-24-Enoyl Coenzyme A Hydratase | h2o + 3alpha,7alpha-dihydroxy-5beta-cholest-24-enoyl-coa → 3alpha,7alpha,24-trihydroxy-5beta-cholestanoyl-coa | peroxisome | - | Hsd17b4 | -
Hydroxysteroid (17-Beta) Dehydrogenase 4 | o2 + 2 H+ + 2 NADPH + 3alpha,7alpha,24-trihydroxy-5beta-cholestanoyl-coa → 3 h2o + 2 NADP+ + 3alpha,7alpha-dihydroxy-5beta-cholest-24-enoyl-coa | peroxisome | - | Hsd17b4 | -
hydroxysteroid (17-beta) dehydrogenase 4 | h2o + NADP+ + 3alpha,7alpha-dihydroxy-5beta-cholest-24-enoyl-coa → H+ + NADPH + 3alpha,7alpha-dihydroxy-5beta-24-oxocholestanoyl-coa | peroxisome | - | Hsd17b4 | -
peroxisomal thiolase 2 | CoA + 3alpha,7alpha-dihydroxy-5beta-24-oxocholestanoyl-coa → chenodeoxycholoyl coenzyme a + propanoyl-coa | peroxisome | - | Scp2 | -
bile acid Coenzyme A: amino acid N-acyltransferase | taurine c2h7no3s + chenodeoxycholoyl coenzyme a ⇌ CoA + taurochenodeoxycholate | peroxisome | 2.3.1.65 | Baat | -
3Alpha, 7Alpha, 12Alpha-Trihydroxy-5Beta-Cholest-24-Enoyl Coenzyme A Hydratase | NAD+ + 3alpha,7alpha,24-trihydroxy-5beta-cholestanoyl-coa → H+ + NADH + 3alpha,7alpha-dihydroxy-24-oxo-5beta-cholestanoyl coenzyme a | peroxisome | - | Hsd17b4 | -
Propanoyl Coenzyme A C-Acyltransferase | CoA + 3alpha,7alpha-dihydroxy-24-oxo-5beta-cholestanoyl coenzyme a → chenodeoxycholoyl coenzyme a + propanoyl-coa | peroxisome | - | LOC100754813 or Scp2 or Myo5b | -
Alpha-Methylacyl Coenzyme A Racemase | 3alpha,7alpha-dihydroxy-5beta-cholestanoyl-coa ⇌ 25(s)dhca coenzyme a | peroxisome | - | LOC100758278 | -
3Alpha, 7Alpha, 12Alpha-Trihydroxy-5Beta-Cholestanoyl Coenzyme A 24-Hydroxylase | o2 + 25(s)dhca coenzyme a → hydrogen peroxide + 3alpha,7alpha-dihydroxy-5beta-cholest-24-enoyl-coa | peroxisome | - | Acox2 | -
Propionyl Coenzyme A C2-Trimethyltridecanoyltransferase | o2 + CoA + 3alpha,7alpha-dihydroxy-5beta-cholestanoyl-coa → h2o + chenodeoxycholoyl coenzyme a + propanoyl-coa | peroxisome | - | Scp2 | -
Alpha-Methylacyl Coenzyme A Racemase | 3,7,24thca coenzyme a → 3alpha,7alpha,24-trihydroxy-5beta-cholestanoyl-coa | peroxisome | - | LOC100758278 | -
Lithocholic acid 1beta-hydroxylase | 2 H+ + o2 + NADPH + lithocholate → h2o + NADP+ + hyodesoxycholic acid | cytosol | - | LOC100766524 | -
UDP-Glucuronosyltransferase (UGT) cytosolic (lithocholic acid) | udp-d-glucuronate + lithocholate → udp c9h11n2o12p2 + lithocholic acid-24glucuronide, cdca-24g | cytosol | - | LOC100763538 or LOC100762963 or LOC100762673 | -
UDP-Glucuronosyltransferase (UGT) cytosolic (lithocholic acid) | udp-d-glucuronate + lithocholate → udp c9h11n2o12p2 + lithocholic acid-3glucuronide, cdca-3g | cytosol | - | LOC100763538 or LOC100762963 or LOC100762673 | -
5-beta-cholestane-3-alpha,7-alpha,12-alpha-triol 27-hydroxylase | NADP+ + 5beta-Cholestane-3alpha,7alpha,12alpha,26-tetrol → H+ + NADPH + 3alpha,7alpha,12alpha-trihydroxy-5beta-cholestan-26-al | mitochondrion | - | LOC100751584 and Fdx1 and Fdxr | -
5-beta-cytochrome P450, family 27, subfamily A, polypeptide 1 | H+ + o2 + NADPH + 3alpha,7alpha-dihydroxy-5beta-cholestane → h2o + NADP+ + 3alpha,7alpha,26-trihydroxy-5beta-cholestane | mitochondrion | 1.14.13.15 | LOC100751584 and Fdx1 and Fdxr | -
5-beta-cytochrome P450, family 27, subfamily A, polypeptide 1 | H+ + o2 + NADPH + 3alpha,7alpha,26-trihydroxy-5beta-cholestane → 2 h2o + NADP+ + 3alpha,7alpha-dihydroxy-5beta-cholestan-26-al | mitochondrion | - | LOC100751584 and Fdx1 and Fdxr | -
RE1807 | h2o + NADP+ + 3alpha,7alpha-dihydroxy-5beta-cholestan-26-al ⇌ 2 H+ + NADPH + 3alpha,7alpha-dihydroxy-5beta-cholestanate | mitochondrion | - | LOC100751584 and Fdx1 and Fdxr | -
cytochrome P450, family 7, subfamily A, polypeptide 1 | o2 + H+ + NADPH + chsterol c → h2o + NADP+ + 7 alpha-hydroxycholesterol | endoplasmic reticulum | 1.14.13.17 | Cyp7a1 | -
RE1796 | NAD+ + 7 alpha-hydroxycholesterol → H+ + NADH + 7alpha-hydroxycholest-4-en-3-one | endoplasmic reticulum | 1.1.1.181 | Hsd3b7 | -
hydroxy-delta-5-steroid dehydrogenase, 3 beta- and steroid delta-isomerase 7 | NADP+ + 7 alpha-hydroxycholesterol → H+ + NADPH + 7alpha-hydroxycholest-4-en-3-one | endoplasmic reticulum | 1.1.1.181 | Hsd3b7 | -
alcohol dehydrogenase Bile acid biosynthesis EC:1.1.1.1 | NAD+ + 3alpha,7alpha,26-trihydroxy-5beta-cholestane ⇌ H+ + NADH + 3alpha,7alpha-dihydroxy-5beta-cholestan-26-al | cytosol | - | LOC100767061 or Adh7 or Adh5 | -
3Alpha, 7Alpha-Dihydroxy-5Beta-Cholestan-26-Al:NAD+ Oxidoreductase Bile Acid Biosynthesis | h2o + NAD+ + 3alpha,7alpha-dihydroxy-5beta-cholestan-26-al ⇌ 2 H+ + NADH + 3alpha,7alpha-dihydroxy-5beta-cholestanate | cytosol | - | LOC100757658 or Aldh2 or Aldh1b1 or Aldh9a1 or Aldh7a1 | -
RE1796 | NAD+ + 20-hydroxycholesterol ⇌ H+ + NADH + 7alpha-hydroxycholest-4-en-3-one | mitochondrion | - | LOC100770922 | -
RE1810 | 2 NADP+ + 3alpha,7alpha-dihydroxy-5beta-cholestane ⇌ 2 H+ + 2 NADPH + 7alpha-hydroxycholest-4-en-3-one | mitochondrion | - | - | -
RE1835 | h2o + chenodeoxycholoyl coenzyme a → H+ + CoA + chenodeoxycholate | cytosol | 3.1.2.27 | Acot6 or LOC100753824 or Baat | -
Formation of Sulfochenodeoxycholate | 3'-phosphoadenosine 5'-phosphosulfate; (2r,3s,4r,5r)-5-(6-amino-9h-purin-9-yl)-4-hydroxy-2-({[(sulfonatooxy)phosphinato]oxy}methyl)oxolan-3-yl phosphate + chenodeoxycholate → H+ + adenosine 3',5'-bismonophosphate + sulfochenodeoxycholate | cytosol | - | LOC100753164 | -
Steryl-Sulfatase | h2o + sulfochenodeoxycholate → H+ + sulfate + chenodeoxycholate | cytosol | - | LOC113838854 | -
Formation of 7-Ketolithocholate | H+ + o2 + NADPH + chenodeoxycholate → 2 h2o + NADP+ + 7-ketolithocholate | cytosol | - | Hsd17b10 | -
Chenodeoxycholic acid 6alpha-hydroxylase | H+ + o2 + NADPH + chenodeoxycholate → h2o + NADP+ + hyocholic acid; gamma-muricholate | cytosol | - | LOC100766524 | -
RE1845 | taurine c2h7no3s + chenodeoxycholoyl coenzyme a ⇌ CoA + taurochenodeoxycholate | cytosol | 2.3.1.65 | Baat | -
RE2112R | h2o + NADP+ + cholate c → o2 + H+ + NADPH + deoxycholate | endoplasmic reticulum | - | Cyp7a1 | -
UDP-Glucuronosyltransferase (UGT) ER (deoxycholic acid) | udp-d-glucuronate + deoxycholate → udp c9h11n2o12p2 + deoxycholic acid-24glucuronide, cda-24g | endoplasmic reticulum | - | LOC100763538 or LOC100762963 | -
UDP-Glucuronosyltransferase (UGT) ER (deoxycholic acid) | udp-d-glucuronate + deoxycholate → udp c9h11n2o12p2 + deoxycholic acid-3glucuronide, cda-3g | endoplasmic reticulum | - | LOC100763538 or LOC100762963 | -
RE2636 | H+ + o2 + NADPH + lithocholate → h2o + NADP+ + deoxycholate | cytosol | - | - | -
RE2635 | atp c10h12n5o13p3 + CoA + deoxycholate ⇌ amp c10h12n5o7p + diphosphate + deoxycholoyl-coa | cytosol | - | - | -
RE1846 | taurine c2h7no3s + deoxycholoyl-coa ⇌ H+ + CoA + taurodeoxycholate | cytosol | - | Baat | -
Palmitoyl Coenzyme A Hydrolase | h2o + propanoyl-coa ⇌ H+ + CoA + propionate (n-c3:0) | cytosol | - | LOC100753259 or LOC100753824 or Acot7 or Baat or LOC100756541 or Them5 or Them4 or LOC100772859 or LOC100773433 or LOC118238884 | -
Very-long-chain-fatty-acid-CoA ligase | CoA + atp c10h12n5o13p3 + 3alpha,7alpha-dihydroxy-5beta-cholestanate → diphosphate + amp c10h12n5o7p + 3alpha,7alpha-dihydroxy-5beta-cholestanoyl-coa | peroxisome | 6.2.1.7 | Slc27a2 | -
Very-long-chain-fatty-acid-CoA ligase | CoA + atp c10h12n5o13p3 + 3alpha,7alpha,12alpha-trihydroxy-5beta-cholestanoate → diphosphate + amp c10h12n5o7p + 3alpha,7alpha,12alpha-trihydroxy-5beta-cholestanoyl-coa | peroxisome | 6.2.1.7 | Slc27a2 | -
alpha-methylacyl-CoA racemase | 3alpha,7alpha,12alpha-trihydroxy-5beta-cholestanoyl-coa → 3alpha,7alpha,12alpha-trihydroxy-5beta-cholestanoyl-coa(s) | peroxisome | - | LOC100758278 | -
acyl-Coenzyme A oxidase 2, branched chain | o2 + FADH2 + 3alpha,7alpha,12alpha-trihydroxy-5beta-cholestanoyl-coa(s) → 2 h2o + FAD + 3alpha,7alpha,12alpha-trihydroxy-5beta-cholest-24-enoyl-coa | peroxisome | - | Acox2 | -
(24R,25R)-3alpha,7alpha,12alpha,24-tetrahydroxy-5beta-cholestanoyl- CoA hydro-lyase | h2o + 3alpha,7alpha,12alpha-trihydroxy-5beta-cholest-24-enoyl-coa → 3alpha,7alpha,12alpha,24-tetrahydroxy-5beta-cholestanoyl-coa | peroxisome | - | Hsd17b4 | -
hydroxysteroid (17-beta) dehydrogenase 4 | h2o + NADP+ + 3alpha,7alpha,12alpha-trihydroxy-5beta-cholest-24-enoyl-coa → H+ + NADPH + 3alpha,7alpha,12alpha-trihydroxy-5beta-24-oxocholestanoyl-coa | peroxisome | - | Hsd17b4 | -
acyl-Coenzyme A dehydrogenase family, member 9 Bile acid biosynthesis EC:1.3.3.6 | o2 + 3alpha,7alpha,12alpha-trihydroxy-5beta-cholestanoyl-coa → hydrogen peroxide + 3alpha,7alpha,12alpha-trihydroxy-5beta-cholest-24-enoyl-coa | peroxisome | - | Acad9 | -
Formation of Sulfoglycolithocholate | 3'-phosphoadenosine 5'-phosphosulfate; (2r,3s,4r,5r)-5-(6-amino-9h-purin-9-yl)-4-hydroxy-2-({[(sulfonatooxy)phosphinato]oxy}methyl)oxolan-3-yl phosphate + glycolithocholate → H+ + adenosine 3',5'-bismonophosphate + sulfoglycolithocholate(2-) | cytosol | - | LOC100753164 | -
Steryl-Sulfatase | h2o + sulfoglycolithocholate(2-) → H+ + sulfate + glycolithocholate | cytosol | - | LOC113838854 | -

Subsystem: BILE ACID SYNTHESIS